One subsystem of AGORA2 Bacillus cereus BAG1O 1, a genome-scale metabolic model of Bacillus cereus BAG1O 1, version 2.01: 6 reactions and 5 genes.

- Cyanate + H2O => Carbamate in the cytosol. carbamate hydro-lyase (EC 4.2.1.104), encoded by IC7_RS10585 or WP_001081563.1. MetaNetX MNXR17227.
- Carbamate + 2 H+ <=> CO2 + Ammonium in the cytosol. carbamate hydro-lyase (EC 4.2.1.104), encoded by WP_001081563.1 or IC7_RS10585. MetaNetX MNXR81877.
- Cyanate + H+ + Bicarbonate <=> Carbamate + CO2 in the cytosol. Cyanate C-N-lyase, encoded by WP_001081563.1 or IC7_RS10585.
- H2O + NAD+ + Ammonium <=> 2 H+ + Hydroxylamine + NADH in the cytosol. NADH:hydroxylamine oxidoreductase, encoded by IC7_RS02150 or WP_000458877.1.
- NADH + 2 Nitric oxide + 2 O2 => H+ + NAD+ + 2 Nitrate in the cytosol. nitric oxide dioxygenase (EC 1.14.12.17), encoded by 1053167.3.1383_87.peg. MetaNetX MNXR3849.
- NADPH + 2 Nitric oxide + 2 O2 => H+ + NADP+ + 2 Nitrate in the cytosol. nitric oxide dioxygenase (EC 1.14.12.17), encoded by 1053167.3.1383_87.peg. MetaNetX MNXR3850.

Genes: IC7_RS10585, WP_001081563.1, IC7_RS02150, WP_000458877.1, 1053167.3.1383_87.peg

Subsystem: Nitrogen metabolism